Glycerolipid metabolism - Streptococcus suis TL13 (serotype 16)
KEGG pathway ssut00561
Organism: Streptococcus suis TL13 (serotype 16) (Prokaryotes > Bacteria > Bacilli > Streptococcus)
Genes are placed on KEGG's reference pathway by orthology. The organism may not use every step.
Class: Metabolism > Lipid metabolism

[Reactions]
1-Acyl-sn-glycerol 3-phosphate => Phosphatidate. Phosphatidate + CoA <=> 1-Acyl-sn-glycerol 3-phosphate + Acyl-CoA (R02241, EC 2.3.1.51). Catalysed by 1-acyl-sn-glycerol-3-phosphate acyltransferase: TL13_1125.
Glycerol => sn-Glycerol 3-phosphate. ATP + Glycerol <=> ADP + sn-Glycerol 3-phosphate (R00847, EC 2.7.1.30). Catalysed by glycerol kinase: glpK (TL13_1070).
Acyl phosphate + sn-Glycerol 3-phosphate => 1-Acyl-sn-glycerol 3-phosphate. Acyl phosphate + sn-Glycerol 3-phosphate <=> 1-Acyl-sn-glycerol 3-phosphate + Orthophosphate (R12241, EC 2.3.1.275). Catalysed by acyl phosphate:glycerol-3-phosphate acyltransferase: plsY (TL13_1046).
1,2-Diacyl-sn-glycerol => Phosphatidate. ATP + 1,2-Diacyl-sn-glycerol <=> ADP + Phosphatidate (R02240, EC 2.7.1.107). Catalysed by diacylglycerol kinase (ATP): TL13_0787.
Diglucosyldiacylglycerol => Glycerophosphoglycoglycerolipid. Phosphatidylglycerol + Diglucosyldiacylglycerol <=> 1,2-Diacyl-sn-glycerol + Glycerophosphoglycoglycerolipid (R05081, EC 2.7.8.20). Catalysed by lipoteichoic acid synthase: ltaS (TL13_0724).
Digalactosyl-diacylglycerol => 1,2-Diacyl-3-beta-D-galactosyl-sn-glycerol. Digalactosyl-diacylglycerol + H2O <=> 1,2-Diacyl-3-beta-D-galactosyl-sn-glycerol + D-Galactose (R04470, EC 3.2.1.22). Catalysed by alpha-galactosidase: aga (TL13_0215), aga (TL13_1365).
1,2-Diacyl-sn-glycerol => 1,2-Diacyl-3-alpha-D-glucosyl-sn-glycerol. UDP-glucose + 1,2-Diacyl-sn-glycerol <=> UDP + 1,2-Diacyl-3-alpha-D-glucosyl-sn-glycerol (R10850, EC 2.4.1.337). Catalysed by 1,2-diacylglycerol 3-alpha-glucosyltransferase: lafA (TL13_0629).
1,2-Diacyl-3-alpha-D-glucosyl-sn-glycerol => alpha-Kojibiosyldiacylglycerol. UDP-glucose + 1,2-Diacyl-3-alpha-D-glucosyl-sn-glycerol <=> UDP + alpha-Kojibiosyldiacylglycerol (R05164, EC 2.4.1.208). Catalysed by 1,2-diacylglycerol-3-alpha-glucose alpha-1,2-glucosyltransferase: lafB (TL13_0628).
alpha-Kojibiosyldiacylglycerol => Glycerophosphoglycoglycerolipid. Phosphatidylglycerol + alpha-Kojibiosyldiacylglycerol <=> 1,2-Diacyl-sn-glycerol + Glycerophosphoglycoglycerolipid (R10849, EC 2.7.8.20). Catalysed by lipoteichoic acid synthase: ltaS.
Glycerol <=> Glycerone. Glycerol + NAD+ <=> Glycerone + NADH + H+ (R01034, EC 1.1.1.6). Catalysed by glycerol dehydrogenase: gldA (TL13_1075).
Glycerone => Glycerone phosphate. Phosphoenolpyruvate + Glycerone <=> Pyruvate + Glycerone phosphate (R01012, EC 2.7.1.121). Catalysed by phosphoenolpyruvate---glycerone phosphotransferase subunit DhaK: dhaK (TL13_1763); phosphoenolpyruvate---glycerone phosphotransferase subunit DhaL: dhaL (TL13_1764); phosphoenolpyruvate---glycerone phosphotransferase subunit DhaM: dhaM (TL13_1765).
D-Glycerate => 2-Phospho-D-glycerate. D-Glycerate + ATP <=> 2-Phospho-D-glycerate + ADP (R08572, EC 2.7.1.165). Catalysed by glycerate 2-kinase: pgk (TL13_1332).
Acyl-[acyl-carrier protein] => Acyl phosphate. Acyl-[acyl-carrier protein] + Orthophosphate <=> Acyl phosphate + Acyl-carrier protein (R12240, EC 2.3.1.274). Catalysed by phosphate acyltransferase: plsX (TL13_0043).
